# Nucleotide metabolism - Lactiplantibacillus kimchii CBA3606
KEGG pathway lkc01232
Organism: Lactiplantibacillus kimchii CBA3606 (Prokaryotes > Bacteria > Bacilli > Lactobacillales)
Genes are placed on KEGG's reference pathway by orthology. The organism may not use every step.
Only part of this genome's gene assignments is listed here.
Class: Pathway map

[Reactions]
- Hypoxanthine => IMP. IMP + Diphosphate <=> Hypoxanthine + 5-Phospho-alpha-D-ribose 1-diphosphate (R01132, EC 2.4.2.8). Catalysed by hypoxanthine phosphoribosyltransferase: hpt (C5Z26_09935).
- Guanine => GMP. GMP + Diphosphate <=> Guanine + 5-Phospho-alpha-D-ribose 1-diphosphate (R01229, EC 2.4.2.8). Catalysed by hypoxanthine phosphoribosyltransferase: hpt.
- Xanthine => Xanthosine 5'-phosphate. Xanthosine 5'-phosphate + Diphosphate <=> Xanthine + 5-Phospho-alpha-D-ribose 1-diphosphate (R02142, EC 2.4.2.8). Catalysed by hypoxanthine phosphoribosyltransferase: hpt.
